One subsystem of BiGGr 562_33453, a genome-scale metabolic model of Escherichia coli (genome 562.33453): 22 reactions and 23 genes.
The model file names no subsystems; reactions are grouped by the subsystem or pathway that their identifiers have in BiGG, VMH, KEGG or MetaCyc, so a group may be only a fragment of its pathway.

1. Tetraacyldisaccharide 4'kinase, EC 2.7.1.130
   ATP(4-) + 2,3,2',3'-tetrakis(3-hydroxytetradecanoyl)-alpha-D-glucosaminyl-1,6-beta-D-glucosamine 1-phosphate(2-) => ADP(3-) + hydron + lipid IVA(4-)  (cytosol)
   Genes: JLAILGFM_02961

2. D-glycero-D-manno-hepose 1-phosphate adenyltransferase, EC 2.7.7.70
   ATP(4-) + D-glycero-beta-D-manno-heptose 1-phosphate(2-) + hydron => ADP-D-glycero-beta-D-manno-heptose(2-) + diphosphate(3-)  (cytosol)
   Genes: JLAILGFM_00666

3. ADP-D-glycero-D-manno-heptose epimerase, EC 5.1.3.20
   ADP-D-glycero-beta-D-manno-heptose(2-) => ADP-L-glycero-beta-D-manno-heptose(2-)  (cytosol)
   Genes: JLAILGFM_00086

4. heptosyltransferase I (LPS core synthesis), EC 2.4
   ADP-L-glycero-beta-D-manno-heptose(2-) + (Kdo)2-lipid A(6-) (E. coli) => ADP(3-) + hydron + heptosyl-(KDO)2-lipid A(6-)  (cytosol)
   Genes: JLAILGFM_00084

5. 3-deoxy-D-manno-octulosonic acid transferase, EC 2.4.99.12
   CMP-3-deoxy-beta-D-manno-octulosonate(2-) + lipid IVA(4-) => cytidine 5'-monophosphate(2-) + hydron + (KDO)-lipid IVA(5-)  (cytosol)
   Genes: JLAILGFM_00074

6. 3-deoxy-D-manno-octulosonic acid transferase, EC 2.4.99.13
   CMP-3-deoxy-beta-D-manno-octulosonate(2-) + (KDO)-lipid IVA(5-) => cytidine 5'-monophosphate(2-) + hydron + (KDO)2-lipid IVA(6-)  (cytosol)
   Genes: JLAILGFM_00074

7. sedoheptulose 7-phosphate isomerase, EC 5.3.1.28
   sedoheptulose 7-phosphate(2-) => D-glycero-D-manno-heptose 7-phosphate(2-)  (cytosol)
   Genes: JLAILGFM_03604

8. D-glycero-D-manno-heptose 7-phosphate kinase
   ATP(4-) + D-glycero-D-manno-heptose 7-phosphate(2-) => ADP(3-) + D-glycero-beta-D-manno-heptose 1,7-bisphosphate(4-) + hydron  (cytosol)
   Genes: JLAILGFM_00666

9. D-glycero-D-manno-heptose 1,7-bisphosphate phosphatase
   D-glycero-beta-D-manno-heptose 1,7-bisphosphate(4-) + H2O => D-glycero-beta-D-manno-heptose 1-phosphate(2-) + phosphate  (cytosol)
   Genes: JLAILGFM_03656

10. 3-deoxy -D-manno-octulosonic -acid 8-phosphate synthase, EC 2.5.1.55
   aldehydo-D-arabinose 5-phosphate(2-) + H2O + phosphonatoenolpyruvate => 3-deoxy-alpha-D-manno-2-octulosonate-8-phosphate(3-) + phosphate  (cytosol)
   Genes: JLAILGFM_02615

11. 3-deoxy-manno-octulosonate-8-phosphatase, EC 3.1.3.45
   H2O + 3-deoxy-alpha-D-manno-2-octulosonate-8-phosphate(3-) => 3-deoxy-alpha-D-manno-oct-2-ulosonate + phosphate  (cytosol)
   Genes: JLAILGFM_00521

12. 3-deoxy-manno-octulosonate cytidylyltransferase, EC 2.7.7.38
   CTP(4-) + 3-deoxy-alpha-D-manno-oct-2-ulosonate => CMP-3-deoxy-beta-D-manno-octulosonate(2-) + diphosphate(3-)  (cytosol)
   Genes: JLAILGFM_00777

13. UDP-3-O-acetylglucosamine deacetylase, EC 3.5.1.108
   H2O + UDP-3-O-[(3R)-3-hydroxytetradecanoyl]-N-acetylglucosamine(2-) => acetate + UDP-3-O-[(3R)-3-hydroxytetradecanoyl]-alpha-D-glucosamine(1-)  (cytosol)
   Genes: JLAILGFM_03763

14. lipid A transport via ABC system (periplasm)
   ATP(4-) [cytosol] + H2O [cytosol] + (Kdo)2-lipid A(6-) (E. coli) [cytosol] => ADP(3-) [cytosol] + hydron [cytosol] + (Kdo)2-lipid A(6-) (E. coli) [periplasm] + phosphate [cytosol]
   Genes: JLAILGFM_02962

15. lipid A transport via ABC system (periplasm to extracellular)
   ATP(4-) [cytosol] + H2O [cytosol] + (Kdo)2-lipid A(6-) (E. coli) [periplasm] => ADP(3-) [cytosol] + hydron [cytosol] + (Kdo)2-lipid A(6-) (E. coli) [extracellular space] + phosphate [cytosol]
   Genes: JLAILGFM_04023 and JLAILGFM_04024 and JLAILGFM_00520 and JLAILGFM_00518 and JLAILGFM_00519 and JLAILGFM_03803 and JLAILGFM_03216

16. enterobacterial common antigen transferase (flippase, cytoplasm to periplasm)
   alpha-D-FucNAc4-(1->4)-beta-D-ManNAcA-(1->4)-D-GlcNAc-undecaprenyl diphosphate(3-) [cytosol] => alpha-D-FucNAc4-(1->4)-beta-D-ManNAcA-(1->4)-D-GlcNAc-undecaprenyl diphosphate(3-) [periplasm]
   Genes: JLAILGFM_04618

17. UDP-glucuronate C-4'' decarboxylase, EC 1.1.1.305
   NAD(1-) + UDP-alpha-D-glucuronate(3-) => CO2 + NADH(2-) + UDP-beta-L-threo-pentopyranos-4-ulose(2-)  (cytosol)
   Genes: JLAILGFM_01545

18. UDP-4''-ketopentose:UDP-4-amino-4-deoxy-L-arabinose aminotransferase, EC 2.6.1.87
   L-glutamate(1-) + UDP-beta-L-threo-pentopyranos-4-ulose(2-) <=> 2-oxoglutarate(2-) + UDP-4-amino-4-deoxy-beta-L-arabinopyranose(1-)  (cytosol)
   Genes: JLAILGFM_01547

19. UDP-L-Ara4N formyltransferase, EC 2.1.2.13
   (6R)-10-formyltetrahydrofolate(2-) + UDP-4-amino-4-deoxy-beta-L-arabinopyranose(1-) => hydron + (6S)-5,6,7,8-tetrahydrofolate(2-) + UDP-4-deoxy-4-formamido-beta-L-arabinopyranose(2-)  (cytosol)
   Genes: JLAILGFM_01545

20. undecaprenyl phosphate transport (cytoplasm to periplasm)
   ditrans,polycis-undecaprenyl phosphate(2-) [periplasm] => ditrans,polycis-undecaprenyl phosphate(2-) [cytosol]

21. KDO(2)-lipid IV A transport via ABC system (periplasm to extracellular)
   ATP(4-) [cytosol] + H2O [cytosol] + (KDO)2-lipid IVA(6-) [periplasm] => ADP(3-) [cytosol] + hydron [cytosol] + (KDO)2-lipid IVA(6-) [extracellular space] + phosphate [cytosol]
   Genes: JLAILGFM_04023 and JLAILGFM_04024 and JLAILGFM_00520 and JLAILGFM_00518 and JLAILGFM_00519 and JLAILGFM_03803 and JLAILGFM_03216

22. 3-hydroxybenzoyl-CoA thioesterase
   3-hydroxybenzoyl-CoA(4-) + H2O => 3-hydroxybenzoic acid + coenzyme A(4-)  (cytosol)
   Genes: JLAILGFM_03258

Genes: JLAILGFM_00074, JLAILGFM_02961, JLAILGFM_00777, JLAILGFM_03656, JLAILGFM_03604, JLAILGFM_00086, JLAILGFM_00666, JLAILGFM_02615, JLAILGFM_00521, JLAILGFM_03763, JLAILGFM_02962, JLAILGFM_04618, JLAILGFM_01545, JLAILGFM_01547, JLAILGFM_00084, JLAILGFM_04023, JLAILGFM_04024, JLAILGFM_00520, JLAILGFM_00518, JLAILGFM_00519, JLAILGFM_03803, JLAILGFM_03216, JLAILGFM_03258

Subsystem: Lipopolysaccharide Biosynthesis / Recycling